A KEGG organism pathway
Organism: Streptomyces gobiensis (Prokaryotes > Bacteria > Actinomycetota > Streptomyces)
Projected from a reference pathway through KEGG orthologs, so not all of it need apply to this organism.

[Reaction sequence 1]
(1) Nitrate => Nitrite. Nitrite + Acceptor + H2O <=> Nitrate + Reduced acceptor (R00798, EC 1.7.99.-). Catalysed by assimilatory nitrate reductase electron transfer subunit: test1122_06045; assimilatory nitrate reductase catalytic subunit: test1122_05985.
(2) Nitrite => Ammonia. Ammonia + 3 NAD+ + 2 H2O <=> Nitrite + 3 NADH + 3 H+ (R00787, EC 1.7.1.15). Catalysed by nitrite reductase (NADH) large subunit: nirB (test1122_06050); nitrite reductase (NADH) small subunit: nirD (test1122_06055).

The pathway described above: Nitrogen cycle - Streptomyces gobiensis
KEGG pathway sgob01310
Class: Pathway map
